One carbon pool by folate in Haemophilus influenzae biotype aegyptius
Subsystem of 725.21 (emmamglass/PATHGENN), a genome-scale metabolic model of Haemophilus influenzae biotype aegyptius. It holds 14 reactions and 10 genes.
The model file names no subsystems; reactions are grouped by the subsystem or pathway that their identifiers have in BiGG, VMH, KEGG or MetaCyc, so a group may be only a fragment of its pathway.
Gene identifiers with a prefix, such as bsed:DN745_17140, appear to be sequence matches in KEGG and can belong to other species.

reaction | equation | compartment | EC | gene rule | PMID
rxn24149_c: RXN-6321 | 5-Formyltetrahydrofolate + H+ → 5-10-Methenyltetrahydrofolate + H2O | cytosol | 2.1.2.10 | bsed:DN745_17140 | -
rxn35246_c: Methenyltetrahydrofolate Cyclohydrolase | 10-Formyltetrahydrofolate + H+ ⇌ H2O + 5-10-Methenyltetrahydrofolate | cytosol | 3.5.4.9 | hin:HI0609 | -
rxn32777_c: Methylenetetrahydrofolate Dehydrogenase (Nadp+) | NADPH + 5-10-Methenyltetrahydrofolate ⇌ NADP + 5-10-Methylenetetrahydrofolate | cytosol | 1.5.1.5 | hin:HI0609 | -
rxn35346_c: 5-Methyltetrahydrofolate:Nad+ Oxidoreductase | NADH + H+ + 5-10-Methylenetetrahydrofolate ⇌ NAD + 5-Methyltetrahydrofolate | cytosol | 1.5.1.20 | hif:HIBPF_07930 | -
rxn31870_c: 5,10-methylenetetrahydrofolate reductase (FADH)-(NADP) | NADPH + H+ + 5-10-Methylenetetrahydrofolate ⇌ NADP + 5-Methyltetrahydrofolate | cytosol | 1.5.1.20 | hif:HIBPF_07930 | -
rxn32228_c: 5-Formyltetrahydrofolate Cyclo-Ligase | ATP + 5-Formyltetrahydrofolate → ADP + Phosphate + 5-10-Methenyltetrahydrofolate | cytosol | 6.3.3.2 | hif:HIBPF_14500 | -
rxn12649_c: 5,6,7,8-Tetrahydrofolate:Nadp+ Oxidoreductase | 2 NADPH + Folate + 2 H+ ⇌ 2 NADP + Tetrahydrofolate | cytosol | 1.5.1.3 | this:HZT40_08735 or hin:HI0899 | -
rxn30104_c: 5,6,7,8-tetrahydrofolate:NADP+ oxidoreductase | NADP + Tetrahydrofolate ⇌ NADPH + H+ + Dihydrofolate | cytosol | 1.5.1.3 | this:HZT40_08735 or hin:HI0899 | -
rxn01601_c: Dihydrofolate:NAD+ oxidoreductase | Dihydrofolate + NAD ⇌ NADH + H+ + Folate | cytosol | 1.5.1.3 | this:HZT40_08735 or hin:HI0899 | -
rxn14120_c: 5,6,7,8-Tetrahydrofolate:NAD+ oxidoreductase | 2 NAD + Tetrahydrofolate ⇌ 2 NADH + 2 H+ + Folate | cytosol | 1.5.1.3 | this:HZT40_08735 or hin:HI0899 | -
rxn01602_c: Dihydrofolate:NADP+ oxidoreductase | NADP + Dihydrofolate ⇌ NADPH + H+ + Folate | cytosol | 1.5.1.3 | this:HZT40_08735 or hin:HI0899 | -
rxn32434_c: 5,6,7,8-Tetrahydrofolate:NAD+ oxidoreductase | NADH + H+ + Dihydrofolate ⇌ NAD + Tetrahydrofolate | cytosol | 1.5.1.3 | this:HZT40_08735 or hin:HI0899 | -
rxn31923_c: Formate--Tetrahydrofolate Ligase | ATP + Formate + Tetrahydrofolate ⇌ ADP + Phosphate + 10-Formyltetrahydrofolate | cytosol | 6.3.4.3 | asac:ATHSA_0965 | -
rxn30128_c: 10-Formyltetrahydrofolate:L-methionyl-tRNA N-formyltransferase | L-Methionyl-tRNA + 10-Formyltetrahydrofolate ⇌ N-Formylmethionyl-tRNA + H+ + Tetrahydrofolate | cytosol | 2.1.2.9 | hif:HIBPF_16560 or eat:EAT1b_2867 or haxi:HAALTHF_00280n | -